One subsystem of PR_BR_Cellulose (itsamit/BovineGut), a genome-scale metabolic model of an organism or community that the file does not name: 12 reactions and 18 genes.
The model file names no subsystems; reactions are grouped by the subsystem or pathway that their identifiers have in BiGG, VMH, KEGG or MetaCyc, so a group may be only a fragment of its pathway.

reaction | equation | compartment | EC | gene rule | PMID
dTTP:alpha-D-glucose-1-phosphate thymidylyltransferase | Glucose-1-phosphate + TTP <=> PPi + dTDPglucose | c0br | 2.7.7.24 | fig|6666666.1104739.peg.1777 | -
dTDPglucose 4,6-hydro-lyase | dTDPglucose => H2O + dTDP-4-oxo-6-deoxy-D-glucose | c0br | 4.2.1.46 | fig|6666666.1104739.peg.1928 or fig|6666666.1104739.peg.1451 | -
dTDP-4-dehydro-6-deoxy-D-glucose 3,5-epimerase | dTDP-4-oxo-6-deoxy-D-glucose <=> dTDP-4-oxo-L-rhamnose | c0br | 5.1.3.13 | fig|6666666.1104739.peg.1929 | -
dTDP-6-deoxy-L-mannose:NADP+ 4-oxidoreductase | dTDP-rhamnose + NADP <=> NADPH + H+ + dTDP-4-oxo-L-rhamnose | c0br | 1.1.1.133 | fig|6666666.1104739.peg.1929 or fig|6666666.1104739.peg.1929 | -
1D myo Inositol 3 phosphate phosphohydrolase | Inositol 3-phosphate + H2O => Phosphate + L-Inositol | c0br | 3.1.3.25 | fig|6666666.1104739.peg.811 | -
dTTP:alpha-D-glucose-1-phosphate thymidylyltransferase | Glucose-1-phosphate + TTP <=> PPi + dTDPglucose | c0pr | 2.7.7.24 | fig|6666666.670881.peg.1623 or fig|6666666.670881.peg.225 | -
dTDPglucose 4,6-hydro-lyase | dTDPglucose => H2O + dTDP-4-oxo-6-deoxy-D-glucose | c0pr | 4.2.1.46 | fig|6666666.670881.peg.173 or fig|6666666.670881.peg.2656 or fig|6666666.670881.peg.1501 or fig|6666666.670881.peg.1622 | -
dTDP-4-dehydro-6-deoxy-D-glucose 3,5-epimerase | dTDP-4-oxo-6-deoxy-D-glucose <=> dTDP-4-oxo-L-rhamnose | c0pr | 5.1.3.13 | fig|6666666.670881.peg.81 or fig|6666666.670881.peg.444 | -
dTDP-6-deoxy-L-mannose:NADP+ 4-oxidoreductase | dTDP-rhamnose + NADP <=> NADPH + H+ + dTDP-4-oxo-L-rhamnose | c0pr | 1.1.1.133 | fig|6666666.670881.peg.235 or fig|6666666.670881.peg.235 | -
1D myo Inositol 3 phosphate phosphohydrolase | Inositol 3-phosphate + H2O => Phosphate + L-Inositol | c0pr | 3.1.3.25 | fig|6666666.670881.peg.1212 | -
ATP:streptomycin 6-phosphotransferase | Streptomycin + ATP <=> Streptomycin 6-phosphate + ADP | c0pr | 2.7.1.72 | fig|6666666.670881.peg.2978 or fig|6666666.670881.peg.2977 | -
ATP:D-glucose 6-phosphotransferase | ATP + D-Glucose => ADP + H+ + D-glucose-6-phosphate | c0pr | 2.7.1.1, 2.7.1.2 | fig|6666666.618173.peg.399 | -

Subsystem: Streptomycin biosynthesis